# Cardiolipin Biosynthesis CL(16:0/a-17:0/18:0/22:0) (SMP0282655)

Organism: Mus musculus
Category: Metabolite Pathway / Metabolic

## Reactions among these elements
1. Dihydroxyacetone phosphate + NADH => Glycerol 3-phosphate + NAD; enzyme: Glycerol-3-phosphate dehydrogenase [NAD(+)], cytoplasmic (Gpd1)

## Proteins
Glycerol-3-phosphate dehydrogenase [NAD(+)], cytoplasmic (Gpd1, P13707); Glycerol-3-phosphate dehydrogenase [NAD(+)], cytoplasmic (Gpd1, Q5DTS5); 1-Acyl-sn-glycerol-3-phosphate acyltransferase epsilon (Agpat5, Q9D1E8); 1-acyl-sn-glycerol-3-phosphate acyltransferase epsilon (Agpat5, Q8CGN6); Phosphatidate cytidylyltransferase 2 (Cds2, Q99L43); Phosphatidate cytidylyltransferase 2 (Cds2, Q6NSU1); CDP-diacylglycerol--glycerol-3-phosphate 3-phosphatidyltransferase, mitochondrial (Pgs1, Q8BHF7); CDP-diacylglycerol--glycerol-3-phosphate 3-phosphatidyltransferase, mitochondrial (Pgs1, Q8R4R7); Phosphatidylglycerophosphatase and protein-tyrosine phosphatase 1 (Ptpmt1, Q66GT5); Phosphatidylglycerophosphatase and protein-tyrosine phosphatase 1 (Ptpmt1, Q9D622); Glycerol-3-phosphate acyltransferase; Cardiolipin synthase

## Genes in the diagram
Gpam, Crls1

## Metabolites
Anteisoheptadecanoyl-CoA; CDP-DG(18:0/22:0); Coenzyme A; Cytidine monophosphate; Cytidine triphosphate; Dihydroxyacetone phosphate; Glycerol 3-phosphate; Hydrogen Ion; LysoPA(16:0/0:0); NAD; NADH; PG(16:0/16:0); Phosphate; Pyrophosphate; Water

## Summary
Cardiolipin (CL) is an important component of the inner mitochondrial membrane where it constitutes about 20% of the total lipid composition. It is essential for the optimal function of numerous enzymes that are involved in mitochondrial energy metabolism (Wikipedia). Cardiolipin biosynthesis occurs mainly in the mitochondria, but there also exists an alternative synthesis route for CDP-diacylglycerol that takes place in the endoplasmic reticulum. This second route may supplement this pathway. All membrane-localized enzymes are coloured dark green in the image. First, dihydroxyacetone phosphate (or glycerone phosphate) from glycolysis is used by the cytosolic enzyme glycerol-3-phosphate dehydrogenase [NAD(+)] to synthesize sn-glycerol 3-phosphate. Second, the mitochondrial outer membrane enzyme glycerol-3-phosphate acyltransferase esterifies an acyl-group to the sn-1 position of sn-glycerol 3-phosphate to form 1-acyl-sn-glycerol 3-phosphate (lysophosphatidic acid or LPA). Third, the enzyme 1-acyl-sn-glycerol-3-phosphate acyltransferase converts LPA into phosphatidic acid (PA or 1,2-diacyl-sn-glycerol 3-phosphate) by esterifying an acyl-group to the sn-2 position of the glycerol backbone. PA is then transferred to the inner mitochondrial membrane to continue cardiolipin synthesis. Fourth, magnesium-dependent phosphatidate cytidylyltransferase catalyzes the conversion of PA into CDP-diacylglycerol. Fifth, CDP-diacylglycerol--glycerol-3-phosphate 3-phosphatidyltransferase synthesizes phosphatidylglycerophosphate (PGP). Sixth, phosphatidylglycerophosphatase and protein-tyrosine phosphatase dephosphorylates PGP to form phosphatidylglycerol (PG). Last, cardiolipin synthase catalyzes the synthesis of cardiolipin by transferring a phosphatidyl group from a second CDP-diacylglycerol to PG. It requires a divalent metal cation cofactor.

## References
PMID 3027100, PMID 3755721, PMID 3015943, PMID 1721057, PMID 16682971, PMID 16141072